Transport, Outer Membrane in Lactobacillus gastricus DSM 16045
Subsystem of EMBL GEMs Lactobacillus gastricus DSM 16045, a genome-scale metabolic model of Lactobacillus gastricus DSM 16045. It holds 5 reactions.
The model file names no subsystems; reactions are grouped by the subsystem or pathway that their identifiers have in BiGG, VMH, KEGG or MetaCyc, so a group may be only a fragment of its pathway.

reaction | equation | compartment | EC | gene rule | PMID
Aerobactin secretion (to extracellular) | Aerobactin minus Fe3 [periplasm] + H+ [periplasm] -> H+ [cytosol] + Aerobactin minus Fe3 [extracellular space] | several | - | - | -
Aerobactin transport via ton system (extracellular) | Aerobactin [extracellular space] + H+ [periplasm] -> H+ [cytosol] + Aerobactin [periplasm] | several | - | - | -
Benzyl alcohol transport via diffusion (extraorganism to periplasm) | Benzyl alcohol [periplasm] <-> Benzyl alcohol [extracellular space] | several | - | - | -
Catechol transport via diffusion  extracellular to periplasm | Catechol [extracellular space] <-> Catechol [periplasm] | several | - | - | -
Guanine transport via diffusion (extracellular to periplasm) | Guanine [extracellular space] <-> Guanine [periplasm] | several | - | - | -